A KEGG organism pathway
Organism: Psychrobacter sp. P11G5 (Prokaryotes > Bacteria > other Gammaproteobacteria > Psychrobacter)
Projected from a reference pathway through KEGG orthologs, so not all of it need apply to this organism.

Reaction sequence 1:
(1) Pyruvate + Thiamin diphosphate => 2-(alpha-Hydroxyethyl)thiamine diphosphate. Pyruvate + Thiamin diphosphate <=> 2-(alpha-Hydroxyethyl)thiamine diphosphate + CO2 (R00014, EC 1.2.4.1). Catalysed by pyruvate dehydrogenase E1 component: aceE (AK825_08180).
(2) 2-(alpha-Hydroxyethyl)thiamine diphosphate + Enzyme N6-(lipoyl)lysine <=> [Dihydrolipoyllysine-residue acetyltransferase] S-acetyldihydrolipoyllysine + Thiamin diphosphate (R03270, EC 1.2.4.1). Catalysed by pyruvate dehydrogenase E1 component: aceE.
(3) [Dihydrolipoyllysine-residue acetyltransferase] S-acetyldihydrolipoyllysine => Acetyl-CoA + Enzyme N6-(dihydrolipoyl)lysine. Acetyl-CoA + Enzyme N6-(dihydrolipoyl)lysine <=> CoA + [Dihydrolipoyllysine-residue acetyltransferase] S-acetyldihydrolipoyllysine (R02569, EC 2.3.1.12). Catalysed by pyruvate dehydrogenase E2 component (dihydrolipoyllysine-residue acetyltransferase): AK825_08175.
- Alternative to steps 1-3: Pyruvate => Acetyl-CoA. Pyruvate + CoA + NAD+ <=> Acetyl-CoA + CO2 + NADH + H+ (R00209, EC 1.2.1.104). Catalysed by pyruvate dehydrogenase E1 component: aceE; dihydrolipoyl dehydrogenase: AK825_00615, AK825_09440; pyruvate dehydrogenase E2 component (dihydrolipoyllysine-residue acetyltransferase): AK825_08175.
(4) Enzyme N6-(dihydrolipoyl)lysine <=> Enzyme N6-(lipoyl)lysine. Enzyme N6-(dihydrolipoyl)lysine + NAD+ <=> Enzyme N6-(lipoyl)lysine + NADH + H+ (R07618, EC 1.8.1.4). Catalysed by dihydrolipoyl dehydrogenase: AK825_00615, AK825_09440.

Reaction sequence 2:
(1) Octanoyl-[acp] => [Lipoyl-carrier protein E2]-N6-octanoyl-L-lysine. Octanoyl-[acp] + Lipoyl-carrier protein E2 <=> [Lipoyl-carrier protein E2]-N6-octanoyl-L-lysine + Acyl-carrier protein (R12427, EC 2.3.1.181). Catalysed by lipoyl(octanoyl) transferase: AK825_08015.
(2) [Lipoyl-carrier protein E2]-N6-octanoyl-L-lysine => Enzyme N6-(dihydrolipoyl)lysine. [Lipoyl-carrier protein E2]-N6-octanoyl-L-lysine + [Fe-S] cluster scaffold protein carrying a [4Fe-4S]2+ cluster + 2 S-Adenosyl-L-methionine + 2 Reduced [2Fe-2S] ferredoxin + 8 H+ <=> Enzyme N6-(dihydrolipoyl)lysine + [Fe-S] cluster scaffold protein + 2 Hydrogen sulfide + 4 Fe2+ + 2 L-Methionine + 2 5'-Deoxyadenosine + 2 Oxidized [2Fe-2S] ferredoxin (R12423, EC 2.8.1.8). Catalysed by lipoyl synthase: AK825_09560.
(3) From the substrate of step 1: Octanoyl-[acp] => [Glycine cleavage system H]-N6-octanoyl-L-lysine. Octanoyl-[acp] + Glycine cleavage system H <=> [Glycine cleavage system H]-N6-octanoyl-L-lysine + Acyl-carrier protein (R12428, EC 2.3.1.181). Catalysed by lipoyl(octanoyl) transferase: AK825_08015.
(4) [Glycine cleavage system H]-N6-octanoyl-L-lysine => Dihydrolipoylprotein. [Glycine cleavage system H]-N6-octanoyl-L-lysine + [Fe-S] cluster scaffold protein carrying a [4Fe-4S]2+ cluster + 2 S-Adenosyl-L-methionine + 2 Reduced [2Fe-2S] ferredoxin + 8 H+ <=> Dihydrolipoylprotein + [Fe-S] cluster scaffold protein + 2 Hydrogen sulfide + 4 Fe2+ + 2 L-Methionine + 2 5'-Deoxyadenosine + 2 Oxidized [2Fe-2S] ferredoxin (R12424, EC 2.8.1.8). Catalysed by lipoyl synthase: AK825_09560.

Reaction sequence 3:
(1) Glycine + Lipoylprotein <=> [Protein]-S8-aminomethyldihydrolipoyllysine + CO2 (R03425, EC 1.4.4.2). Catalysed by glycine cleavage system P protein (glycine dehydrogenase): AK825_09285.
(2) [Protein]-S8-aminomethyldihydrolipoyllysine + Tetrahydrofolate <=> Dihydrolipoylprotein + 5,10-Methylenetetrahydrofolate + Ammonia (R04125, EC 2.1.2.10). Catalysed by glycine cleavage system T protein (aminomethyltransferase): gcvT (AK825_09270).
(3) Dihydrolipoylprotein <=> Lipoylprotein. Dihydrolipoylprotein + NAD+ <=> Lipoylprotein + NADH + H+ (R03815, EC 1.8.1.4). Catalysed by dihydrolipoyl dehydrogenase: AK825_00615, AK825_09440.
(4) From the substrate of step 2: Glycine + Tetrahydrofolate => Ammonia + 5,10-Methylenetetrahydrofolate. Glycine + Tetrahydrofolate + NAD+ <=> 5,10-Methylenetetrahydrofolate + Ammonia + CO2 + NADH + H+ (R01221, EC 1.4.1.27). Catalysed by glycine cleavage system P protein (glycine dehydrogenase): AK825_09285; dihydrolipoyl dehydrogenase: AK825_00615, AK825_09440; glycine cleavage system T protein (aminomethyltransferase): gcvT; glycine cleavage system H protein: AK825_09275.

Further reactions:
- 2-Oxoglutarate + Thiamin diphosphate => 3-Carboxy-1-hydroxypropyl-ThPP. 2-Oxoglutarate + Thiamin diphosphate <=> 3-Carboxy-1-hydroxypropyl-ThPP + CO2 (R00621, EC 1.2.4.2). Catalysed by 2-oxoglutarate dehydrogenase E1 component: AK825_00605.
- 3-Carboxy-1-hydroxypropyl-ThPP + Enzyme N6-(lipoyl)lysine <=> [Dihydrolipoyllysine-residue succinyltransferase] S-succinyldihydrolipoyllysine + Thiamin diphosphate (R03316, EC 1.2.4.2). Catalysed by 2-oxoglutarate dehydrogenase E1 component: AK825_00605.
- [Dihydrolipoyllysine-residue succinyltransferase] S-glutaryldihydrolipoyllysine => Enzyme N6-(dihydrolipoyl)lysine + Glutaryl-CoA. Glutaryl-CoA + Enzyme N6-(dihydrolipoyl)lysine <=> CoA + [Dihydrolipoyllysine-residue succinyltransferase] S-glutaryldihydrolipoyllysine (R02571, EC 2.3.1.61). Catalysed by 2-oxoglutarate dehydrogenase E2 component (dihydrolipoamide succinyltransferase): AK825_00610.
- [Dihydrolipoyllysine-residue succinyltransferase] S-succinyldihydrolipoyllysine => Succinyl-CoA + Enzyme N6-(dihydrolipoyl)lysine. Succinyl-CoA + Enzyme N6-(dihydrolipoyl)lysine <=> CoA + [Dihydrolipoyllysine-residue succinyltransferase] S-succinyldihydrolipoyllysine (R02570, EC 2.3.1.61). Catalysed by 2-oxoglutarate dehydrogenase E2 component (dihydrolipoamide succinyltransferase): AK825_00610.
- (R)-Lipoate => Lipoyl-AMP. ATP + (R)-Lipoate <=> Diphosphate + Lipoyl-AMP (R07770, EC 6.3.1.20). Catalysed by lipoate---protein ligase: lplA (AK825_01135).
- Octanoic acid => [Lipoyl-carrier protein E2]-N6-octanoyl-L-lysine. ATP + Octanoic acid + Lipoyl-carrier protein E2 <=> [Lipoyl-carrier protein E2]-N6-octanoyl-L-lysine + AMP + Diphosphate (R12429, EC 6.3.1.20). Catalysed by lipoate---protein ligase: lplA.
- (R)-Lipoate => Lipoylprotein. ATP + (R)-Lipoate + Glycine cleavage system H <=> Lipoylprotein + AMP + Diphosphate (R12433, EC 6.3.1.20). Catalysed by lipoate---protein ligase: lplA.
- Dihydrolipoate => Dihydrolipoyl-AMP. ATP + Dihydrolipoate <=> Dihydrolipoyl-AMP + Diphosphate (R12434). Catalysed by lipoate---protein ligase: lplA.
- (R)-Lipoate => Enzyme N6-(lipoyl)lysine. ATP + (R)-Lipoate + Lipoyl-carrier protein E2 <=> Enzyme N6-(lipoyl)lysine + AMP + Diphosphate (R12449, EC 6.3.1.20). Catalysed by lipoate---protein ligase: lplA.

This pathway is Lipoic acid metabolism - Psychrobacter sp. P11G5.
KEGG pathway psyg00785
Class: Metabolism > Metabolism of cofactors and vitamins

Modules complete in this genome:
- Glycine cleavage system (M00621)
- Pyruvate oxidation, pyruvate => acetyl-CoA (M00307)
- Lipoic acid biosynthesis, plants and bacteria, octanoyl-ACP => dihydrolipoyl-E2/H (M00881)
